# Cardiolipin Biosynthesis CL(14:0/18:0/20:5(5Z,8Z,11Z,14Z,17Z)/20:5(5Z,8Z,11Z,14Z,17Z)) (SMP0275118)

Organism: Mus musculus
Category: Metabolite Pathway / Metabolic

## Reactions among these elements
1. Dihydroxyacetone phosphate + NADH => Glycerol 3-phosphate + NAD; catalysed by Glycerol-3-phosphate dehydrogenase [NAD(+)], cytoplasmic (Gpd1)
2. CDP-DG(14:0/18:0) + Glycerol 3-phosphate => PGP(14:0/18:0) + Cytidine monophosphate; catalysed by CDP-diacylglycerol--glycerol-3-phosphate 3-phosphatidyltransferase, mitochondrial
3. Tetradecanoyl-CoA  + Glycerol 3-phosphate => Coenzyme A + LysoPA(14:0/0:0); catalysed by Glycerol-3-phosphate acyltransferase (Gpam), glycerol-3-phosphate acyltransferase
4. LysoPA(14:0/0:0) + Stearoyl-CoA => Coenzyme A + PA(14:0/18:0); catalysed by 1-Acyl-sn-glycerol-3-phosphate acyltransferase epsilon

## Proteins
Glycerol-3-phosphate dehydrogenase [NAD(+)], cytoplasmic (Gpd1, P13707); Glycerol-3-phosphate dehydrogenase [NAD(+)], cytoplasmic (Gpd1, Q5DTS5); 1-Acyl-sn-glycerol-3-phosphate acyltransferase epsilon (Agpat5, Q9D1E8); 1-acyl-sn-glycerol-3-phosphate acyltransferase epsilon (Agpat5, Q8CGN6); Phosphatidate cytidylyltransferase 2 (Cds2, Q99L43); Phosphatidate cytidylyltransferase 2 (Cds2, Q6NSU1); CDP-diacylglycerol--glycerol-3-phosphate 3-phosphatidyltransferase, mitochondrial (Pgs1, Q8BHF7); CDP-diacylglycerol--glycerol-3-phosphate 3-phosphatidyltransferase, mitochondrial (Pgs1, Q8R4R7); Phosphatidylglycerophosphatase and protein-tyrosine phosphatase 1 (Ptpmt1, Q66GT5); Phosphatidylglycerophosphatase and protein-tyrosine phosphatase 1 (Ptpmt1, Q9D622); Glycerol-3-phosphate acyltransferase; Cardiolipin synthase

## Genes in the diagram
Gpam, Crls1

## Metabolites
CDP-DG(14:0/18:0); CDP-DG(20:5(5Z,8Z,11Z,14Z,17Z)/20:5(5Z,8Z,11Z,14Z,17Z)); CL(14:0/18:0/20:5(5Z,8Z,11Z,14Z,17Z)/20:5(5Z,8Z,11Z,14Z,17Z)); Coenzyme A; Cytidine monophosphate; Cytidine triphosphate; Dihydroxyacetone phosphate; Glycerol 3-phosphate; Hydrogen Ion; LysoPA(14:0/0:0); NAD; NADH; PA(14:0/18:0); PG(16:0/16:0); PGP(14:0/18:0); Phosphate; Pyrophosphate; Stearoyl-CoA; Tetradecanoyl-CoA ; Water

## Description
Cardiolipin (CL) is an important component of the inner mitochondrial membrane where it constitutes about 20% of the total lipid composition. It is essential for the optimal function of numerous enzymes that are involved in mitochondrial energy metabolism (Wikipedia). Cardiolipin biosynthesis occurs mainly in the mitochondria, but there also exists an alternative synthesis route for CDP-diacylglycerol that takes place in the endoplasmic reticulum. This second route may supplement this pathway. All membrane-localized enzymes are coloured dark green in the image. First, dihydroxyacetone phosphate (or glycerone phosphate) from glycolysis is used by the cytosolic enzyme glycerol-3-phosphate dehydrogenase [NAD(+)] to synthesize sn-glycerol 3-phosphate. Second, the mitochondrial outer membrane enzyme glycerol-3-phosphate acyltransferase esterifies an acyl-group to the sn-1 position of sn-glycerol 3-phosphate to form 1-acyl-sn-glycerol 3-phosphate (lysophosphatidic acid or LPA). Third, the enzyme 1-acyl-sn-glycerol-3-phosphate acyltransferase converts LPA into phosphatidic acid (PA or 1,2-diacyl-sn-glycerol 3-phosphate) by esterifying an acyl-group to the sn-2 position of the glycerol backbone. PA is then transferred to the inner mitochondrial membrane to continue cardiolipin synthesis. Fourth, magnesium-dependent phosphatidate cytidylyltransferase catalyzes the conversion of PA into CDP-diacylglycerol. Fifth, CDP-diacylglycerol--glycerol-3-phosphate 3-phosphatidyltransferase synthesizes phosphatidylglycerophosphate (PGP). Sixth, phosphatidylglycerophosphatase and protein-tyrosine phosphatase dephosphorylates PGP to form phosphatidylglycerol (PG). Last, cardiolipin synthase catalyzes the synthesis of cardiolipin by transferring a phosphatidyl group from a second CDP-diacylglycerol to PG. It requires a divalent metal cation cofactor.

## References
PMID 3027100, PMID 3755721, PMID 3015943, PMID 1721057, PMID 16682971, PMID 16141072